AGORA2 Moraxella catarrhalis 25240: Pyruvate metabolism
Organism: Moraxella catarrhalis 25240
12 reactions and 16 genes.
Reactions are grouped by the subsystem they have in other AGORA2 strains.

- Aminoacetaldehyde + H2O + NAD+ ⇌ Glycine + 2 H+ + NADH in the cytoplasm. aldehyde dehydrogenase (aminoacetaldehyde, nad[c]) (EC 1.2.1.3), encoded by Moraxella_catarrhalis_25240__.RAST.CDS.1525 or Moraxella_catarrhalis_25240__.RAST.CDS.1524.
- Acetyl-CoA + Carboxybiotin-carboxyl-carrier protein → Holocarboxylase (biotin covalent bound to Lys residue of apoC) + Malonyl-CoA in the cytoplasm. Acetyl-CoA:carbon-dioxide ligase (ADP-forming) (EC 6.4.1.2), encoded by Moraxella_catarrhalis_25240__.RAST.CDS.381 and Moraxella_catarrhalis_25240__.RAST.CDS.564.
- Acetate + ATP ⇌ Acetyl phosphate + ADP in the cytoplasm. acetate kinase (EC 2.7.2.1), encoded by Moraxella_catarrhalis_25240__.RAST.CDS.506.
- Acetyl-CoA + phosphate ⇌ Acetyl phosphate + CoA in the cytoplasm. phosphotransacetylase (EC 2.3.1.8), encoded by Moraxella_catarrhalis_25240__.RAST.CDS.507.
- CO2 + NADH + Succinyl-CoA → 2-Oxoglutarate + CoA + NAD+ in the cytoplasm. 2-Oxogluterate synthase (EC 1.2.4.2, 1.8.1.4, 2.3.1.61), encoded by Moraxella_catarrhalis_25240__.RAST.CDS.16 or Moraxella_catarrhalis_25240__.RAST.CDS.14 or Moraxella_catarrhalis_25240__.RAST.CDS.15.
- D-Glyceraldehyde + H+ + NADH ⇌ Glycerol + NAD+ in the cytoplasm. alcohol dehydrogenase (glycerol) (EC 1.1.1.1), encoded by Moraxella_catarrhalis_25240__.RAST.CDS.1506 or Moraxella_catarrhalis_25240__.RAST.CDS.1508 or Moraxella_catarrhalis_25240__.RAST.CDS.1507.
- 2 Ferricytochrome c + L-lactate → 2 Ferrocytochrome C + 2 H+ + Pyruvate in the cytoplasm. L-Lactate dehydrogenase, irreversible, encoded by Moraxella_catarrhalis_25240__.RAST.CDS.1166.
- L-lactate + Ubiquinone-8 → Pyruvate + Ubiquinol-8 in the cytoplasm. L-Lactate dehydrogenase (ubiquinone) (EC 1.1.2.3), encoded by Moraxella_catarrhalis_25240__.RAST.CDS.1166.
- L-lactate + Menaquinone 8 → Menaquinol 8 + Pyruvate in the cytoplasm. L-Lactate dehydrogenase (menaquinone) (EC 1.1.2.3), encoded by Moraxella_catarrhalis_25240__.RAST.CDS.1166.
- L-malate + NADP+ → CO2 + NADPH + Pyruvate in the cytoplasm. Malic Enzyme (NADP) (EC 1.1.1.40), encoded by Moraxella_catarrhalis_25240__.RAST.CDS.1620.
- H2O + (R)-S-lactoylglutathionate(1-) → Reduced glutathione + H+ + D-lactate in the cytoplasm. Hydroxyacylglutathione Hydrolase (EC 3.1.2.6), encoded by Moraxella_catarrhalis_25240__.RAST.CDS.784.
- Reduced glutathione + methylglyoxal → (R)-S-lactoylglutathionate(1-) in the cytoplasm. Lactoylglutathione Lyase (EC 4.4.1.5), encoded by Moraxella_catarrhalis_25240__.RAST.CDS.554.